One subsystem of AGORA2 Escherichia coli KTE31, a genome-scale metabolic model of Escherichia coli KTE31, version 2.01: 4 reactions and 3 genes.

1. Dimethylallyltranstransferase, EC 2.5.1.1
   Dimethylallyl diphosphate + Isopentenyl diphosphate → Geranyl diphosphate + Diphosphate  (cytosol)
   Genes: unknown gene and WES_RS15680 and unknown gene and WES_RS18275
   Rhea 22411; KEGG R01658; MetaNetX MNXR97512

2. Geranyltranstransferase, EC 2.5.1.10
   Geranyl diphosphate + Isopentenyl diphosphate → Farnesyl diphosphate + Diphosphate  (cytosol)
   Genes: unknown gene and WES_RS18275 and unknown gene and WES_RS15680
   Rhea 19364; KEGG R02003; MetaNetX MNXR99634

3. Farnesyltranstransferase, EC 2.5.1.29
   Farnesyl diphosphate + Isopentenyl diphosphate → 2-trans,6-trans,10-trans-geranylgeranyl diphosphate(3-) + Diphosphate  (cytosol)
   Genes: WES_RS18275
   MetaNetX MNXR55435

4. Farnesyltranstransferase (Trans, Trans, Cis-Geranylgeranyl Diphosphate-Generating), EC 2.5.1.-
   Farnesyl diphosphate + Isopentenyl diphosphate → Diphosphate + trans,trans,cis-Geranylgeranyl diphosphate  (cytosol)
   Genes: WES_RS16980
   MetaNetX MNXR99666

Genes: WES_RS15680, WES_RS18275, WES_RS16980

Subsystem: Cholesterol metabolism